Biosynthesis of secondary metabolites - Bibersteinia trehalosi USDA-ARS-USMARC-189 (part 2 of 2)
KEGG pathway btrh01110
Organism: Bibersteinia trehalosi USDA-ARS-USMARC-189 (Prokaryotes > Bacteria > other Gammaproteobacteria > Bibersteinia)
Derived from the reference map by orthology, which does not show that the pathway is active here.

[Further reactions]
  Indoleglycerol phosphate <=> Indole. Indoleglycerol phosphate <=> Indole + D-Glyceraldehyde 3-phosphate (R02340, EC 4.2.1.20). Catalysed by tryptophan synthase alpha chain: F543_14590; tryptophan synthase beta chain: F543_14600.
  L-Methionine <=> S-Adenosyl-L-methionine. Orthophosphate + Diphosphate + S-Adenosyl-L-methionine <=> ATP + L-Methionine + H2O (R00177, EC 2.5.1.6). Catalysed by S-adenosylmethionine synthetase: F543_9330.
  L-Arogenate <=> L-Phenylalanine. L-Arogenate <=> L-Phenylalanine + H2O + CO2 (R00691, EC 4.2.1.51). Catalysed by chorismate mutase / prephenate dehydratase: F543_17630.
  trans,trans-Farnesyl diphosphate <=> di-trans,poly-cis-Undecaprenyl diphosphate. trans,trans-Farnesyl diphosphate + 8 Isopentenyl diphosphate <=> di-trans,poly-cis-Undecaprenyl diphosphate + 8 Diphosphate (R06447, EC 2.5.1.31). Catalysed by undecaprenyl diphosphate synthase: F543_8670.
  trans,trans-Farnesyl diphosphate <=> all-trans-Octaprenyl diphosphate. trans,trans-Farnesyl diphosphate + 5 Isopentenyl diphosphate <=> all-trans-Octaprenyl diphosphate + 5 Diphosphate (R09248, EC 2.5.1.90). Catalysed by octaprenyl-diphosphate synthase: F543_19960.
  Acyl-carrier protein + Malonyl-CoA <=> Malonyl-[acyl-carrier protein]. Malonyl-CoA + Acyl-carrier protein <=> CoA + Malonyl-[acyl-carrier protein] (R01626, EC 2.3.1.39). Catalysed by [acyl-carrier-protein] S-malonyltransferase: F543_19940.
  Acetyl-CoA <=> Malonyl-CoA. ATP + Acetyl-CoA + HCO3- <=> ADP + Orthophosphate + Malonyl-CoA (R00742, EC 6.4.1.2). Catalysed by acetyl-CoA carboxylase, biotin carboxylase subunit: F543_19260; acetyl-CoA carboxylase carboxyl transferase subunit alpha: F543_1380; acetyl-CoA carboxylase carboxyl transferase subunit beta: F543_13560; acetyl-CoA carboxylase biotin carboxyl carrier protein: F543_19270.
  Propanoyl-CoA + Acetyl-CoA <=> 2-Methylacetoacetyl-CoA. Propanoyl-CoA + Acetyl-CoA <=> CoA + 2-Methylacetoacetyl-CoA (R00927, EC 2.3.1.16). Catalysed by acetyl-CoA acyltransferase: F543_14070.
  Malonyl-CoA <=> Dodecanoyl-[acyl-carrier protein]. Malonyl-CoA + Acetyl-CoA <=> Dodecanoyl-[acyl-carrier protein] (R11671). Catalysed by 3-oxoacyl-[acyl-carrier protein] reductase: F543_19930, F543_640; enoyl-[acyl-carrier protein] reductase I: F543_12620; [acyl-carrier-protein] S-malonyltransferase: F543_19940.
  L-Aspartate <=> Oxaloacetate. L-Aspartate + 2-Oxoglutarate <=> Oxaloacetate + L-Glutamate (R00355, EC 2.6.1.1). Catalysed by aspartate aminotransferase: F543_10920.
  Oxaloacetate <=> Phosphoenolpyruvate. ATP + Oxaloacetate <=> ADP + Phosphoenolpyruvate + CO2 (R00341, EC 4.1.1.49). Catalysed by phosphoenolpyruvate carboxykinase (ATP): F543_12070.
  Pyruvate <=> Phosphoenolpyruvate. ATP + Pyruvate <=> ADP + Phosphoenolpyruvate (R00200, EC 2.7.1.40). Catalysed by pyruvate kinase: F543_8040.
  Pyruvate <=> Acetyl-CoA. Pyruvate + CoA + NAD+ <=> Acetyl-CoA + CO2 + NADH + H+ (R00209, EC 1.2.1.104). Catalysed by pyruvate dehydrogenase E1 component: F543_12090; dihydrolipoyl dehydrogenase: F543_12120, F543_12130; pyruvate dehydrogenase E2 component (dihydrolipoyllysine-residue acetyltransferase): F543_12100.
  4-Coumarate <=> 4-Hydroxystyrene. 4-Coumarate <=> 4-Hydroxystyrene + CO2 (R02952, EC 4.1.1.102). Catalysed by flavin prenyltransferase: F543_9930.
  Sinapyl alcohol <=> Syringyl lignin (R03919, EC 1.11.1.21). Catalysed by catalase-peroxidase: F543_4500.
  L-Tyrosine <=> 3-(4-Hydroxyphenyl)pyruvate. L-Tyrosine + 2-Oxoglutarate <=> 3-(4-Hydroxyphenyl)pyruvate + L-Glutamate (R00734, EC 2.6.1.1, 2.6.1.9). Catalysed by aspartate aminotransferase: F543_10920; histidinol-phosphate aminotransferase: F543_12340, F543_18810.
  Coniferyl alcohol <=> Guaiacyl lignin (R02596, EC 1.11.1.21). Catalysed by catalase-peroxidase: F543_4500.
  4-Coumaryl alcohol <=> p-Hydroxyphenyl lignin (R04007, EC 1.11.1.21). Catalysed by catalase-peroxidase: F543_4500.
  Dimethylallyl diphosphate <=> tRNA containing 6-isopentenyladenosine. Dimethylallyl diphosphate + tRNA adenine <=> Diphosphate + tRNA containing 6-isopentenyladenosine (R01122, EC 2.5.1.75). Catalysed by tRNA dimethylallyltransferase: F543_21700.
  Dimethylallyl diphosphate <=> 1-Hydroxy-2-methyl-2-butenyl 4-diphosphate. Dimethylallyl diphosphate + 2 Oxidized ferredoxin + H2O <=> 1-Hydroxy-2-methyl-2-butenyl 4-diphosphate + 2 Reduced ferredoxin + 2 H+ (R08210, EC 1.17.7.4). Catalysed by 4-hydroxy-3-methylbut-2-en-1-yl diphosphate reductase: F543_21940.
  L-Valine <=> 3-Methyl-2-oxobutanoic acid. L-Valine + Pyruvate <=> 3-Methyl-2-oxobutanoic acid + L-Alanine (R01215, EC 2.6.1.66). Catalysed by alanine-synthesizing transaminase: F543_17460.
  2-Oxoglutarate <=> Succinyl-CoA. 2-Oxoglutarate + CoA + NAD+ <=> Succinyl-CoA + CO2 + NADH + H+ (R08549, EC 1.2.1.105). Catalysed by 2-oxoglutarate dehydrogenase E1 component: F543_10140; dihydrolipoyl dehydrogenase: F543_12120, F543_12130; 2-oxoglutarate dehydrogenase E2 component (dihydrolipoamide succinyltransferase): F543_10130.
  L-Glutamate <=> L-Glutamyl 5-phosphate. ATP + L-Glutamate <=> ADP + L-Glutamyl 5-phosphate (R00239, EC 2.7.2.11). Catalysed by glutamate 5-kinase: F543_11860.
  L-Glutamate <=> N-Acetyl-L-glutamate. Acetyl-CoA + L-Glutamate <=> CoA + N-Acetyl-L-glutamate (R00259, EC 2.3.1.1). Catalysed by glutamate N-acetyltransferase / amino-acid N-acetyltransferase: F543_16770.
  N-Acetyl-L-glutamate <=> N-Acetyl-L-glutamate 5-phosphate. ATP + N-Acetyl-L-glutamate <=> ADP + N-Acetyl-L-glutamate 5-phosphate (R02649, EC 2.7.2.8). Catalysed by acetylglutamate kinase: F543_16780.
  L-Glutamate + L-Aspartate 4-semialdehyde <=> 2-Oxoglutarate + L-2,4-Diaminobutanoate (R06977, EC 2.6.1.76). Catalysed by diaminobutyrate-2-oxoglutarate transaminase: F543_21900.
  Links L-2,4-Diaminobutanoate and 1,3-Diaminopropane. L-2,4-Diaminobutanoate <=> 1,3-Diaminopropane + CO2 (R07650, EC 4.1.1.86). Catalysed by L-2,4-diaminobutyrate decarboxylase: F543_21880.
  Uroporphyrinogen I <=> Coproporphyrinogen I. Uroporphyrinogen I <=> Coproporphyrinogen I + 4 CO2 (R04972, EC 4.1.1.37). Catalysed by uroporphyrinogen decarboxylase: F543_6880.
  Heme <=> Biliverdin-IX-delta. Heme + 3 Reduced acceptor + 3 Oxygen <=> Biliverdin-IX-delta + CO + Fe2+ + 3 Acceptor + 3 H2O (R11816, EC 1.14.99.58). Catalysed by heme oxygenase (biliverdin-IX-beta and delta-forming): F543_21760.
  3-Phospho-D-glycerate <=> 3-Phospho-D-glyceroyl phosphate. ATP + 3-Phospho-D-glycerate <=> ADP + 3-Phospho-D-glyceroyl phosphate (R01512, EC 2.7.2.3). Catalysed by phosphoglycerate kinase: F543_16090.
  3-Phospho-D-glycerate <=> 3-Phosphonooxypyruvate. 3-Phospho-D-glycerate + NAD+ <=> 3-Phosphonooxypyruvate + NADH + H+ (R01513, EC 1.1.1.95). Catalysed by D-3-phosphoglycerate dehydrogenase / 2-oxoglutarate reductase: F543_20010.
  L-Serine <=> Pyruvate. L-Serine <=> Pyruvate + Ammonia (R00220, EC 4.3.1.17, 4.3.1.19). Catalysed by L-serine dehydratase: F543_10160; threonine dehydratase: F543_4250.
  L-Serine <=> O-Phospho-L-serine. O-Phospho-L-serine + H2O <=> L-Serine + Orthophosphate (R00582, EC 3.1.3.3). Catalysed by phosphoserine phosphatase: F543_4630.
  O-Phospho-L-serine <=> 3-Phosphonooxypyruvate. O-Phospho-L-serine + 2-Oxoglutarate <=> 3-Phosphonooxypyruvate + L-Glutamate (R04173, EC 2.6.1.52). Catalysed by phosphoserine aminotransferase: F543_12480.
  L-Cystathionine <=> L-Homocysteine. L-Cystathionine + H2O <=> L-Homocysteine + Ammonia + Pyruvate (R01286, EC 4.4.1.13). Catalysed by cysteine-S-conjugate beta-lyase: F543_9460.
  L-Homocysteine <=> L-Methionine. 5-Methyltetrahydrofolate + L-Homocysteine <=> Tetrahydrofolate + L-Methionine (R00946, EC 2.1.1.13). Catalysed by 5-methyltetrahydrofolate--homocysteine methyltransferase: F543_6860.
  2-(2'-Methylthio)ethylmalic acid <=> 3-(2'-Methylthio)ethylmalic acid (R08620, EC 4.2.1.170). Catalysed by 3-isopropylmalate/(R)-2-methylmalate dehydratase large subunit: F543_14670.
  2-Oxo-5-methylthiopentanoic acid <=> Homomethionine. 2-Oxo-5-methylthiopentanoic acid + L-Amino acid <=> Homomethionine + 2-Oxo acid (R08622, EC 2.6.1.-). Catalysed by branched-chain amino acid aminotransferase: F543_7830.
  L-Homocysteine <=> L-Methionine. 5-Methyltetrahydropteroyltri-L-glutamate + L-Homocysteine <=> Tetrahydropteroyltri-L-glutamate + L-Methionine (R04405, EC 2.1.1.14). Catalysed by 5-methyltetrahydropteroyltriglutamate--homocysteine methyltransferase: F543_11820, F543_18130.
  D-Glycerate <=> 2-Phospho-D-glycerate. D-Glycerate + ATP <=> 2-Phospho-D-glycerate + ADP (R08572, EC 2.7.1.165). Catalysed by glycerate 2-kinase: F543_20860.
  2-Phospho-D-glycerate <=> Phosphoenolpyruvate. 2-Phospho-D-glycerate <=> Phosphoenolpyruvate + H2O (R00658, EC 4.2.1.11). Catalysed by enolase 1/2/3: F543_8420.
  2-Phospho-D-glycerate <=> 3-Phospho-D-glycerate (R01518, EC 5.4.2.11). Catalysed by 2,3-bisphosphoglycerate-dependent phosphoglycerate mutase: F543_14510.
  Ammonia <=> L-Glutamine. L-Glutamine + H2O <=> L-Glutamate + Ammonia (R00256, EC 3.5.1.2, 6.3.5.5). Catalysed by glutaminase: F543_14750; carbamoyl-phosphate synthase large subunit: F543_3670; carbamoyl-phosphate synthase small subunit: F543_3680.
  L-Proline <=> (S)-1-Pyrroline-5-carboxylate. L-Proline + NAD+ <=> (S)-1-Pyrroline-5-carboxylate + NADH + H+ (R01248, EC 1.5.1.2). Catalysed by pyrroline-5-carboxylate reductase: F543_11280.
  L-Proline <=> (S)-1-Pyrroline-5-carboxylate. L-Proline + NADP+ <=> (S)-1-Pyrroline-5-carboxylate + NADPH + H+ (R01251, EC 1.5.1.2). Catalysed by pyrroline-5-carboxylate reductase: F543_11280.
  L-Proline <=> (S)-1-Pyrroline-5-carboxylate. L-Proline + Quinone <=> (S)-1-Pyrroline-5-carboxylate + Hydroquinone (R01253, EC 1.5.5.2). Catalysed by RHH-type transcriptional regulator, proline utilization regulon repressor / proline dehydrogenase / delta 1-pyrroline-5-carboxylate dehydrogenase: F543_23330.
  ATP + Glycerol <=> ADP + sn-Glycerol 3-phosphate (R00847, EC 2.7.1.30). Catalysed by glycerol kinase: F543_5680.
  CDP-diacylglycerol <=> Phosphatidylserine. CDP-diacylglycerol + L-Serine <=> CMP + Phosphatidylserine (R01800, EC 2.7.8.8). Catalysed by CDP-diacylglycerol---serine O-phosphatidyltransferase: F543_17980.
  Phosphatidylserine <=> Phosphatidylethanolamine. Phosphatidylserine <=> Phosphatidylethanolamine + CO2 (R02055, EC 4.1.1.65). Catalysed by phosphatidylserine decarboxylase: F543_2610.
  Phosphatidate <=> CDP-diacylglycerol. CTP + Phosphatidate <=> Diphosphate + CDP-diacylglycerol (R01799, EC 2.7.7.41). Catalysed by phosphatidate cytidylyltransferase: F543_22430, F543_8680.
  Phosphatidate <=> 1-Acyl-sn-glycerol 3-phosphate. Phosphatidate + CoA <=> 1-Acyl-sn-glycerol 3-phosphate + Acyl-CoA (R02241, EC 2.3.1.51). Catalysed by 1-acyl-sn-glycerol-3-phosphate acyltransferase: F543_1360.
  1,2-Diacyl-sn-glycerol <=> Phosphatidate. ATP + 1,2-Diacyl-sn-glycerol <=> ADP + Phosphatidate (R02240, EC 2.7.1.107). Catalysed by diacylglycerol kinase (ATP): F543_10880.
  ADP <=> ATP. ATP + NDP <=> ADP + Nucleoside triphosphate (R00331, EC 2.7.4.6). Catalysed by nucleoside-diphosphate kinase: F543_18380.
  L-Glutamate 5-semialdehyde <=> L-Glutamyl 5-phosphate. L-Glutamate 5-semialdehyde + Orthophosphate + NADP+ <=> L-Glutamyl 5-phosphate + NADPH + H+ (R03313, EC 1.2.1.41). Catalysed by glutamate-5-semialdehyde dehydrogenase: F543_21010.
  N-Acetyl-L-glutamate 5-semialdehyde <=> N-Acetyl-L-glutamate 5-phosphate. N-Acetyl-L-glutamate 5-semialdehyde + Orthophosphate + NADP+ <=> N-Acetyl-L-glutamate 5-phosphate + NADPH + H+ (R03443, EC 1.2.1.38). Catalysed by N-acetyl-gamma-glutamyl-phosphate reductase: F543_16760.
  sn-Glycerol 3-phosphate <=> Glycerone phosphate. sn-Glycerol 3-phosphate + NAD+ <=> Glycerone phosphate + NADH + H+ (R00842, EC 1.1.1.94). Catalysed by glycerol-3-phosphate dehydrogenase (NAD(P)+): F543_18660.
  sn-Glycerol 3-phosphate <=> Glycerone phosphate. sn-Glycerol 3-phosphate + NADP+ <=> Glycerone phosphate + NADPH + H+ (R00844, EC 1.1.1.94). Catalysed by glycerol-3-phosphate dehydrogenase (NAD(P)+): F543_18660.
  sn-Glycerol 3-phosphate <=> Glycerone phosphate. sn-Glycerol 3-phosphate + FAD <=> Glycerone phosphate + FADH2 (R00848, EC 1.1.5.3). Catalysed by glycerol-3-phosphate dehydrogenase: F543_6200; glycerol-3-phosphate dehydrogenase subunit B: F543_6190; glycerol-3-phosphate dehydrogenase subunit C: F543_6180.
  sn-Glycerol 3-phosphate <=> 1-Acyl-sn-glycerol 3-phosphate. sn-Glycerol 3-phosphate + Acyl-CoA <=> 1-Acyl-sn-glycerol 3-phosphate + CoA (R00851, EC 2.3.1.15). Catalysed by glycerol-3-phosphate O-acyltransferase: F543_8360.
  sn-Glycerol 3-phosphate <=> 1-Acyl-sn-glycerol 3-phosphate. Acyl phosphate + sn-Glycerol 3-phosphate <=> 1-Acyl-sn-glycerol 3-phosphate + Orthophosphate (R12241, EC 2.3.1.275). Catalysed by acyl phosphate:glycerol-3-phosphate acyltransferase: F543_21860.
  D-Ribulose 5-phosphate <=> D-Xylulose 5-phosphate (R01529, EC 5.1.3.1). Catalysed by ribulose-phosphate 3-epimerase: F543_6230.
  2-Polyprenyl-6-methoxyphenol <=> 2-Polyprenyl-6-methoxy-1,4-benzoquinone. 2-Polyprenyl-6-methoxyphenol + Oxygen <=> 2-Polyprenyl-6-methoxy-1,4-benzoquinone + H2O (R08773, EC 1.14.13.-). Catalysed by 2-octaprenyl-6-methoxyphenol hydroxylase: F543_9690.
  2-Polyprenyl-6-methoxy-1,4-benzoquinone <=> 2-Polyprenyl-3-methyl-6-methoxy-1,4-benzoquinone. 2-Polyprenyl-6-methoxy-1,4-benzoquinone + S-Adenosyl-L-methionine <=> 2-Polyprenyl-3-methyl-6-methoxy-1,4-benzoquinone + S-Adenosyl-L-homocysteine (R08774). Catalysed by demethylmenaquinone methyltransferase / 2-methoxy-6-polyprenyl-1,4-benzoquinol methylase: F543_1480.
  2-Polyprenyl-3-methyl-6-methoxy-1,4-benzoquinone <=> 2-Polyprenyl-3-methyl-5-hydroxy-6-methoxy-1,4-benzoquinone. 2-Polyprenyl-3-methyl-6-methoxy-1,4-benzoquinone + Reduced acceptor + Oxygen <=> 2-Polyprenyl-3-methyl-5-hydroxy-6-methoxy-1,4-benzoquinone + Acceptor + H2O (R08775, EC 1.14.13.-). Catalysed by 3-demethoxyubiquinol 3-hydroxylase: F543_21770.
  D-Fructose 6-phosphate <=> D-Fructose 1,6-bisphosphate. ATP + D-Fructose 6-phosphate <=> ADP + D-Fructose 1,6-bisphosphate (R00756, EC 2.7.1.11). Catalysed by 6-phosphofructokinase 1: F543_15600.
  D-Fructose 1,6-bisphosphate <=> Glycerone phosphate + D-Glyceraldehyde 3-phosphate (R01068, EC 4.1.2.13). Catalysed by fructose-bisphosphate aldolase, class II: F543_16080.
  D-Glyceraldehyde 3-phosphate <=> Glycerone phosphate (R01015, EC 5.3.1.1). Catalysed by triosephosphate isomerase (TIM): F543_2720.
  D-Glyceraldehyde 3-phosphate <=> 3-Phospho-D-glyceroyl phosphate. D-Glyceraldehyde 3-phosphate + Orthophosphate + NAD+ <=> 3-Phospho-D-glyceroyl phosphate + NADH + H+ (R01061, EC 1.2.1.12). Catalysed by glyceraldehyde 3-phosphate dehydrogenase (phosphorylating): F543_9950.
  D-Glyceraldehyde 3-phosphate + D-Fructose 6-phosphate <=> D-Erythrose 4-phosphate + D-Xylulose 5-phosphate. D-Fructose 6-phosphate + D-Glyceraldehyde 3-phosphate <=> D-Erythrose 4-phosphate + D-Xylulose 5-phosphate (R01067, EC 2.2.1.1). Catalysed by transketolase: F543_8140.
  D-Glyceraldehyde 3-phosphate + Sedoheptulose 7-phosphate <=> D-Xylulose 5-phosphate + D-Ribose 5-phosphate. Sedoheptulose 7-phosphate + D-Glyceraldehyde 3-phosphate <=> D-Ribose 5-phosphate + D-Xylulose 5-phosphate (R01641, EC 2.2.1.1). Catalysed by transketolase: F543_8140.
  D-Ribose 5-phosphate <=> 5-Phospho-alpha-D-ribose 1-diphosphate. ATP + D-Ribose 5-phosphate <=> AMP + 5-Phospho-alpha-D-ribose 1-diphosphate (R01049, EC 2.7.6.1). Catalysed by ribose-phosphate pyrophosphokinase: F543_13650.
  D-Ribose 5-phosphate <=> D-Ribulose 5-phosphate (R01056, EC 5.3.1.6). Catalysed by ribose 5-phosphate isomerase A: F543_20000.
  D-Glyceraldehyde 3-phosphate + Sedoheptulose 7-phosphate <=> D-Erythrose 4-phosphate + D-Fructose 6-phosphate. Sedoheptulose 7-phosphate + D-Glyceraldehyde 3-phosphate <=> D-Erythrose 4-phosphate + D-Fructose 6-phosphate (R08575, EC 2.2.1.2). Catalysed by transaldolase: F543_20070.
  D-Fructose 6-phosphate <=> D-Fructose 1,6-bisphosphate. D-Fructose 1,6-bisphosphate + H2O <=> D-Fructose 6-phosphate + Orthophosphate (R00762, EC 3.1.3.11). Catalysed by fructose-1,6-bisphosphatase II: F543_11160; fructose-1,6-bisphosphatase I: F543_18600.
  2-Oxoadipate <=> Glutaryl-CoA. 2-Oxoadipate + CoA + NAD+ <=> Glutaryl-CoA + CO2 + NADH + H+ (R01933, EC 1.2.1.-). Catalysed by dihydrolipoyl dehydrogenase: F543_12120, F543_12130; 2-oxoglutarate dehydrogenase E2 component (dihydrolipoamide succinyltransferase): F543_10130.
  Indole <=> L-Tryptophan. L-Serine + Indole <=> L-Tryptophan + H2O (R00674, EC 4.2.1.20). Catalysed by tryptophan synthase alpha chain: F543_14590; tryptophan synthase beta chain: F543_14600.
  Prephenate <=> 3-(4-Hydroxyphenyl)pyruvate. Prephenate + NAD+ <=> 3-(4-Hydroxyphenyl)pyruvate + CO2 + NADH + H+ (R01728, EC 1.3.1.12). Catalysed by chorismate mutase / prephenate dehydrogenase: F543_8920.
  Isocitrate <=> Oxalosuccinate. Isocitrate + NADP+ <=> Oxalosuccinate + NADPH + H+ (R01899, EC 1.1.1.42). Catalysed by isocitrate dehydrogenase: F543_10530.
  Oxalosuccinate <=> 2-Oxoglutarate. Oxalosuccinate <=> 2-Oxoglutarate + CO2 (R00268, EC 1.1.1.42). Catalysed by isocitrate dehydrogenase: F543_10530.
  (S)-Malate <=> Fumarate. (S)-Malate <=> Fumarate + H2O (R01082, EC 4.2.1.2). Catalysed by fumarate hydratase, class II: F543_1010.
  alpha-D-Glucose 6-phosphate <=> beta-D-Glucose 6-phosphate (R02739, EC 5.1.3.15, 5.3.1.9). Catalysed by glucose-6-phosphate 1-epimerase: F543_6870; glucose-6-phosphate isomerase: F543_5400.
  beta-D-Glucose 6-phosphate <=> D-Glucono-1,5-lactone 6-phosphate. beta-D-Glucose 6-phosphate + NADP+ <=> D-Glucono-1,5-lactone 6-phosphate + NADPH + H+ (R02736, EC 1.1.1.363, 1.1.1.49). Catalysed by glucose-6-phosphate 1-dehydrogenase: F543_17760.
  D-Glucono-1,5-lactone 6-phosphate <=> 6-Phospho-D-gluconate. D-Glucono-1,5-lactone 6-phosphate + H2O <=> 6-Phospho-D-gluconate (R02035, EC 3.1.1.31). Catalysed by 6-phosphogluconolactonase: F543_17770.
  6-Phospho-D-gluconate <=> D-Ribulose 5-phosphate. 6-Phospho-D-gluconate + NADP+ <=> D-Ribulose 5-phosphate + CO2 + NADPH + H+ (R01528, EC 1.1.1.44). Catalysed by 6-phosphogluconate dehydrogenase: F543_17790.
  6-Phospho-D-gluconate <=> D-Ribulose 5-phosphate. 6-Phospho-D-gluconate + NAD+ <=> D-Ribulose 5-phosphate + CO2 + NADH + H+ (R10221, EC 1.1.1.343). Catalysed by 6-phosphogluconate dehydrogenase: F543_17790.
  beta-D-Glucose 6-phosphate <=> D-Glucono-1,5-lactone 6-phosphate. beta-D-Glucose 6-phosphate + NAD+ <=> D-Glucono-1,5-lactone 6-phosphate + NADH + H+ (R10907, EC 1.1.1.363). Catalysed by glucose-6-phosphate 1-dehydrogenase: F543_17760.
  alpha-D-Glucose 6-phosphate <=> beta-D-Fructose 6-phosphate (R02740, EC 5.3.1.9). Catalysed by glucose-6-phosphate isomerase: F543_5400.
  alpha-D-Glucose 6-phosphate <=> D-Fructose 6-phosphate (R13199, EC 5.3.1.9). Catalysed by glucose-6-phosphate isomerase: F543_5400.
  D-Gluconic acid <=> 6-Phospho-D-gluconate. ATP + D-Gluconic acid <=> ADP + 6-Phospho-D-gluconate (R01737, EC 2.7.1.12). Catalysed by gluconokinase: F543_22070.
  D-Glucose 6-phosphate <=> D-Fructose 6-phosphate (R00771, EC 5.3.1.9). Catalysed by glucose-6-phosphate isomerase: F543_5400.
  1D-myo-Inositol 3-phosphate <=> myo-Inositol. 1D-myo-Inositol 3-phosphate + H2O <=> myo-Inositol + Orthophosphate (R01187, EC 3.1.3.25). Catalysed by myo-inositol-1(or 4)-monophosphatase: F543_16570.
  myo-Inositol <=> 2,4,6/3,5-Pentahydroxycyclohexanone. myo-Inositol + NAD+ <=> 2,4,6/3,5-Pentahydroxycyclohexanone + NADH + H+ (R01183, EC 1.1.1.18). Catalysed by myo-inositol 2-dehydrogenase / D-chiro-inositol 1-dehydrogenase: F543_170.
  Starch <=> D-Glucose 1-phosphate. Starch + Orthophosphate <=> Amylose + D-Glucose 1-phosphate (R02111, EC 2.4.1.1). Catalysed by glycogen phosphorylase: F543_10720, F543_18460; 4-alpha-glucanotransferase: F543_18450, F543_6530.
  Starch <=> Maltose + Dextrin. Starch <=> Dextrin + Maltose (R02112, EC 3.2.1.1). Catalysed by alpha-amylase: F543_18480.
  Maltodextrin <=> Maltose. Maltodextrin + H2O <=> Maltose (R11262, EC 3.2.1.1). Catalysed by alpha-amylase: F543_18480.
  L-Homoserine <=> O-Succinyl-L-homoserine. Succinyl-CoA + L-Homoserine <=> CoA + O-Succinyl-L-homoserine (R01777, EC 2.3.1.46). Catalysed by homoserine O-acetyltransferase/O-succinyltransferase: F543_14400.
  O-Succinyl-L-homoserine <=> Succinate + L-Cystathionine. O-Succinyl-L-homoserine + L-Cysteine <=> L-Cystathionine + Succinate (R03260, EC 2.5.1.48). Catalysed by cystathionine gamma-synthase: F543_10790.
  Succinate <=> Succinyl-CoA. ATP + Succinate + CoA <=> ADP + Orthophosphate + Succinyl-CoA (R00405, EC 6.2.1.5). Catalysed by succinyl-CoA synthetase alpha subunit: F543_17650; succinyl-CoA synthetase beta subunit: F543_17660.
  Succinate <=> Fumarate. Quinone + Succinate <=> Hydroquinone + Fumarate (R02164, EC 1.3.5.1). Catalysed by succinate dehydrogenase flavoprotein subunit: F543_20390; succinate dehydrogenase iron-sulfur subunit: F543_20400; succinate dehydrogenase subunit C: F543_20410; succinate dehydrogenase subunit D: F543_20420.
  L-Threonine <=> 2-Oxobutanoate. L-Threonine <=> 2-Oxobutanoate + Ammonia (R00996, EC 4.3.1.19). Catalysed by threonine dehydratase: F543_4250.
  Penicillin <=> Penicilloic acid. Penicillin + H2O <=> Penicilloic acid (R06363, EC 3.5.2.6). Catalysed by beta-lactamase class A: F543_22910.
  Fe-coproporphyrin III <=> Coproporphyrin III. Fe-coproporphyrin III + 2 H+ <=> Coproporphyrin III + Fe2+ (R11329, EC 4.99.1.9). Catalysed by protoporphyrin/coproporphyrin ferrochelatase: F543_3990.
  Aminofructose 6-phosphate <=> Iminoerythrose 4-phosphate. Aminofructose 6-phosphate + D-Ribose 5-phosphate <=> Iminoerythrose 4-phosphate + Sedoheptulose 7-phosphate (R06590, EC 2.2.1.1). Catalysed by transketolase: F543_8140.
  AMP <=> ADP. ATP + AMP <=> 2 ADP (R00127, EC 2.7.4.3). Catalysed by adenylate kinase: F543_17530.
  IMP <=> 1-(5'-Phosphoribosyl)-5-formamido-4-imidazolecarboxamide. IMP + H2O <=> 1-(5'-Phosphoribosyl)-5-formamido-4-imidazolecarboxamide (R01127, EC 3.5.4.10). Catalysed by phosphoribosylaminoimidazolecarboxamide formyltransferase / IMP cyclohydrolase: F543_12400.
  IMP <=> Xanthosine 5'-phosphate. IMP + NAD+ + H2O <=> Xanthosine 5'-phosphate + NADH + H+ (R01130, EC 1.1.1.205). Catalysed by IMP dehydrogenase: F543_11070.
  Xanthosine 5'-phosphate <=> Xanthine. Xanthosine 5'-phosphate + Diphosphate <=> Xanthine + 5-Phospho-alpha-D-ribose 1-diphosphate (R02142, EC 2.4.2.22, 2.4.2.8). Catalysed by hypoxanthine phosphoribosyltransferase: F543_11500; xanthine phosphoribosyltransferase: F543_15640.
  Xanthosine 5'-phosphate <=> Xanthosine. Xanthosine 5'-phosphate + H2O <=> Xanthosine + Orthophosphate (R02719, EC 3.1.3.5). Catalysed by 5'/3'-nucleotidase: F543_2700; 5'-nucleotidase / UDP-sugar diphosphatase: F543_10870.
  Xanthosine <=> Xanthine. Xanthosine + Orthophosphate <=> Xanthine + alpha-D-Ribose 1-phosphate (R02297, EC 2.4.2.1). Catalysed by purine-nucleoside phosphorylase: F543_4190.
  L-Asparagine <=> L-Aspartate. ATP + L-Aspartate + Ammonia <=> AMP + Diphosphate + L-Asparagine (R00483, EC 6.3.1.1). Catalysed by aspartate--ammonia ligase: F543_20480.
  L-Asparagine <=> L-Aspartate. L-Asparagine + H2O <=> L-Aspartate + Ammonia (R00485, EC 3.5.1.1). Catalysed by L-asparaginase: F543_12080, F543_3150.
  Ethanol <=> Acetaldehyde. Ethanol + NADP+ <=> Acetaldehyde + NADPH + H+ (R00746, EC 1.1.1.2). Catalysed by alcohol dehydrogenase (NADP+): F543_21430.
  Ethanol <=> Acetaldehyde. Ethanol + NAD+ <=> Acetaldehyde + NADH + H+ (R00754, EC 1.1.1.1). Catalysed by acetaldehyde dehydrogenase / alcohol dehydrogenase: F543_17680.
  5-Phosphoribosylamine <=> 5-Phospho-alpha-D-ribose 1-diphosphate. 5-Phosphoribosylamine + Diphosphate + L-Glutamate <=> L-Glutamine + 5-Phospho-alpha-D-ribose 1-diphosphate + H2O (R01072, EC 2.4.2.14). Catalysed by amidophosphoribosyltransferase: F543_12360.
  L-Leucine <=> 4-Methyl-2-oxopentanoate. L-Leucine + 2-Oxoglutarate <=> 4-Methyl-2-oxopentanoate + L-Glutamate (R01090, EC 2.6.1.42). Catalysed by branched-chain amino acid aminotransferase: F543_7830.
  (S)-3-Hydroxybutanoyl-CoA <=> Acetoacetyl-CoA. (S)-3-Hydroxybutanoyl-CoA + NAD+ <=> Acetoacetyl-CoA + NADH + H+ (R01975, EC 1.1.1.35). Catalysed by 3-hydroxyacyl-CoA dehydrogenase / enoyl-CoA hydratase / 3-hydroxybutyryl-CoA epimerase: F543_14060.
  N-Acetylornithine <=> N-Acetyl-L-glutamate 5-semialdehyde. N-Acetylornithine + 2-Oxoglutarate <=> N-Acetyl-L-glutamate 5-semialdehyde + L-Glutamate (R02283, EC 2.6.1.11). Catalysed by acetylornithine/N-succinyldiaminopimelate aminotransferase: F543_16790.
  (S)-3-Hydroxybutanoyl-CoA <=> Crotonoyl-CoA. (S)-3-Hydroxybutanoyl-CoA <=> Crotonoyl-CoA + H2O (R03026, EC 4.2.1.17). Catalysed by 3-hydroxyacyl-CoA dehydrogenase / enoyl-CoA hydratase / 3-hydroxybutyryl-CoA epimerase: F543_14060.
  5-Phosphoribosylamine <=> 5'-Phosphoribosylglycinamide. ATP + 5-Phosphoribosylamine + Glycine <=> ADP + Orthophosphate + 5'-Phosphoribosylglycinamide (R04144, EC 6.3.4.13). Catalysed by phosphoribosylamine---glycine ligase: F543_12410.
  5'-Phosphoribosylglycinamide <=> 5'-Phosphoribosyl-N-formylglycinamide. 10-Formyltetrahydrofolate + 5'-Phosphoribosylglycinamide <=> Tetrahydrofolate + 5'-Phosphoribosyl-N-formylglycinamide (R04325, EC 2.1.2.2). Catalysed by phosphoribosylglycinamide formyltransferase 1: F543_12390.
  5'-Phosphoribosyl-N-formylglycinamide <=> 2-(Formamido)-N1-(5'-phosphoribosyl)acetamidine. ATP + 5'-Phosphoribosyl-N-formylglycinamide + L-Glutamine + H2O <=> ADP + Orthophosphate + 2-(Formamido)-N1-(5'-phosphoribosyl)acetamidine + L-Glutamate (R04463, EC 6.3.5.3). Catalysed by phosphoribosylformylglycinamidine synthase: F543_20710.
  2-(Formamido)-N1-(5'-phosphoribosyl)acetamidine <=> Aminoimidazole ribotide. ATP + 2-(Formamido)-N1-(5'-phosphoribosyl)acetamidine <=> ADP + Orthophosphate + Aminoimidazole ribotide (R04208, EC 6.3.3.1). Catalysed by phosphoribosylformylglycinamidine cyclo-ligase: F543_12380.
  Aminoimidazole ribotide <=> 5-Carboxyamino-1-(5-phospho-D-ribosyl)imidazole. ATP + Aminoimidazole ribotide + HCO3- <=> ADP + Orthophosphate + 5-Carboxyamino-1-(5-phospho-D-ribosyl)imidazole (R07404, EC 6.3.4.18). Catalysed by 5-(carboxyamino)imidazole ribonucleotide synthase: F543_12440.
  5-Carboxyamino-1-(5-phospho-D-ribosyl)imidazole <=> 1-(5-Phospho-D-ribosyl)-5-amino-4-imidazolecarboxylate (R07405, EC 5.4.99.18). Catalysed by 5-(carboxyamino)imidazole ribonucleotide mutase: F543_12430.
  1-(5-Phospho-D-ribosyl)-5-amino-4-imidazolecarboxylate <=> 1-(5'-Phosphoribosyl)-5-amino-4-(N-succinocarboxamide)-imidazole. ATP + 1-(5-Phospho-D-ribosyl)-5-amino-4-imidazolecarboxylate + L-Aspartate <=> ADP + Orthophosphate + 1-(5'-Phosphoribosyl)-5-amino-4-(N-succinocarboxamide)-imidazole (R04591, EC 6.3.2.6). Catalysed by phosphoribosylaminoimidazole-succinocarboxamide synthase: F543_12350.
  1-(5'-Phosphoribosyl)-5-amino-4-(N-succinocarboxamide)-imidazole <=> 1-(5'-Phosphoribosyl)-5-amino-4-imidazolecarboxamide. 1-(5'-Phosphoribosyl)-5-amino-4-(N-succinocarboxamide)-imidazole <=> Fumarate + 1-(5'-Phosphoribosyl)-5-amino-4-imidazolecarboxamide (R04559, EC 4.3.2.2). Catalysed by adenylosuccinate lyase: F543_11710.
  1-(5'-Phosphoribosyl)-5-amino-4-imidazolecarboxamide <=> 1-(5'-Phosphoribosyl)-5-formamido-4-imidazolecarboxamide. 10-Formyltetrahydrofolate + 1-(5'-Phosphoribosyl)-5-amino-4-imidazolecarboxamide <=> Tetrahydrofolate + 1-(5'-Phosphoribosyl)-5-formamido-4-imidazolecarboxamide (R04560, EC 2.1.2.3). Catalysed by phosphoribosylaminoimidazolecarboxamide formyltransferase / IMP cyclohydrolase: F543_12400.
  (2S,3S)-3-Hydroxy-2-methylbutanoyl-CoA <=> 2-Methylacetoacetyl-CoA. (2S,3S)-3-Hydroxy-2-methylbutanoyl-CoA + NAD+ <=> 2-Methylacetoacetyl-CoA + NADH + H+ (R04203, EC 1.1.1.35). Catalysed by 3-hydroxyacyl-CoA dehydrogenase / enoyl-CoA hydratase / 3-hydroxybutyryl-CoA epimerase: F543_14060.
  (2S,3S)-3-Hydroxy-2-methylbutanoyl-CoA <=> 2-Methylbut-2-enoyl-CoA. (2S,3S)-3-Hydroxy-2-methylbutanoyl-CoA <=> 2-Methylbut-2-enoyl-CoA + H2O (R04204, EC 4.2.1.17). Catalysed by 3-hydroxyacyl-CoA dehydrogenase / enoyl-CoA hydratase / 3-hydroxybutyryl-CoA epimerase: F543_14060.
  2-Octaprenyl-6-methoxy-1,4-benzoquinone <=> 2-Octaprenyl-3-methyl-6-methoxy-1,4-benzoquinone. 2-Octaprenyl-6-methoxy-1,4-benzoquinone + S-Adenosyl-L-methionine <=> 2-Octaprenyl-3-methyl-6-methoxy-1,4-benzoquinone + S-Adenosyl-L-homocysteine (R04990). Catalysed by demethylmenaquinone methyltransferase / 2-methoxy-6-polyprenyl-1,4-benzoquinol methylase: F543_1480.
  2-Octaprenyl-3-methyl-5-hydroxy-6-methoxy-1,4-benzoquinone <=> Ubiquinone-8. 2-Octaprenyl-3-methyl-5-hydroxy-6-methoxy-1,4-benzoquinone + S-Adenosyl-L-methionine <=> Ubiquinone-8 + S-Adenosyl-L-homocysteine (R05614, EC 2.1.1.64). Catalysed by 2-polyprenyl-6-hydroxyphenyl methylase / 3-demethylubiquinone-9 3-methyltransferase: F543_13270.
  Links Sinigrin and Sinigrin-6-phosphate. Sinigrin + Protein N(pi)-phospho-L-histidine <=> Sinigrin-6-phosphate + Protein histidine (R13791, EC 2.7.1.-). Catalysed by beta-glucoside PTS system EIICBA component: F543_4340.
  UDP-glucose <=> D-Glucose 1-phosphate. UTP + D-Glucose 1-phosphate <=> Diphosphate + UDP-glucose (R00289, EC 2.7.7.9). Catalysed by UTP--glucose-1-phosphate uridylyltransferase: F543_12180.
  D-Fructose <=> D-Fructose 6-phosphate. ATP + D-Fructose <=> ADP + D-Fructose 6-phosphate (R00760, EC 2.7.1.4). Catalysed by fructokinase: F543_3850.
  Sucrose <=> D-Fructose. Sucrose + H2O <=> D-Fructose + D-Glucose (R00801, EC 3.2.1.26). Catalysed by beta-fructofuranosidase: F543_3860.
  Enzyme N6-(dihydrolipoyl)lysine + NAD+ <=> Enzyme N6-(lipoyl)lysine + NADH + H+ (R07618, EC 1.8.1.4). Catalysed by dihydrolipoyl dehydrogenase: F543_12120, F543_12130.
  Sinigrin-6-phosphate + H2O <=> Allyl isothiocyanate + Sulfate + D-Glucose 6-phosphate (R13792, EC 3.2.1.86). Catalysed by 6-phospho-beta-glucosidase: F543_4330.

[Other genes on the map]
  F543_16620: Thiosulfate sulfurtransferase glpE [K02439; EC 2.8.1.1]
  F543_19380: Phosphate acyltransferase [K03621; EC 2.3.1.274]

[Modules complete in this genome]
  Valine/isoleucine biosynthesis, pyruvate => valine / 2-oxobutanoate => isoleucine (M00019)
  Cysteine biosynthesis, serine => cysteine (M00021)
  Shikimate pathway, phosphoenolpyruvate + erythrose-4P => chorismate (M00022)
  Tryptophan biosynthesis, chorismate => tryptophan (M00023)
  Histidine biosynthesis, PRPP => histidine (M00026)
  Menaquinone biosynthesis, chorismate (+ polyprenyl-PP) => menaquinol (M00116)
  Ubiquinone biosynthesis, prokaryotes, chorismate (+ polyprenyl-PP) => ubiquinol (M00117)
  Threonine biosynthesis, aspartate => homoserine => threonine (M00018)
  Heme biosynthesis, plants and bacteria, glutamate => heme (M00121)
  Leucine biosynthesis, 2-oxoisovalerate => 2-oxoisocaproate (M00432)
  dTDP-L-Rha biosynthesis, Glc-1P => dTDP-L-Rha (M00793)
